Taurine and hypotaurine metabolism in Escherichia coli 2730450
Subsystem of AGORA2 Escherichia coli 2730450, a genome-scale metabolic model of Escherichia coli 2730450, version 2.01. It holds 3 reactions and 7 genes.

reaction | equation | compartment | EC | gene rule | PMID
LCYSTCBOXL: 3-Sulfoalanine Carboxy-Lyase | L-cysteate(1-) + H+ -> CO2 + Taurine | cytosol | 4.1.1.15, 4.1.1.29 | WP_024169714.1 or WP_001295380.1 | -
TAUAT: L-arginine:taurine amidinotransferase | L-arginine + Taurine <-> Ornithine + Taurocyamine | cytosol | - | EC2730450_RS01600 or EC2730450_RS06020 or EC2730450_RS23165 or EC2730450_RS14605 | -
r0381: Hypotaurine:NAD+ Oxidoreductase | H2O + Hypotaurine + NAD+ <-> H+ + NADH + Taurine | cytosol | - | WP_001394981.1 | -